Metabolic pathways - Macrococcus bovicus (part 3 of 4)
KEGG pathway mboc01100
Organism: Macrococcus bovicus (Prokaryotes > Bacteria > Bacilli > Macrococcus)
Projected from a reference pathway through KEGG orthologs, so not all of it need apply to this organism.
Only part of this genome's gene assignments is listed here.

Pyrimidine deoxyribonucleotide biosynthesis, UDP => dTTP (module M00938, partly present)
6. dTDP <=> dTTP. ATP + dTDP <=> ADP + dTTP (R02093, EC 2.7.4.6). Catalysed by nucleoside-diphosphate kinase: ndk.

Pyrimidine ribonucleotide biosynthesis, UMP => UDP/UTP,CDP/CTP (module M00052, partly present)
1. UMP <=> UDP. ATP + UMP <=> ADP + UDP (R00158, EC 2.7.4.22). Catalysed by uridylate kinase: pyrH (QSV55_05085).
2. UDP <=> UTP. ATP + UDP <=> ADP + UTP (R00156, EC 2.7.4.6). Catalysed by nucleoside-diphosphate kinase: ndk.
3. UTP <=> CTP. Reaction R00571 or R00573.
4. CTP <=> CDP. ATP + CDP <=> ADP + CTP (R00570, EC 2.7.4.6). Catalysed by nucleoside-diphosphate kinase: ndk.

Pantothenate biosynthesis, 2-oxoisovalerate/spermine => pantothenate (module M00913, partly present)
1. 3-Methyl-2-oxobutanoic acid <=> 2-Dehydropantoate. 5,10-Methylenetetrahydrofolate + 3-Methyl-2-oxobutanoic acid + H2O <=> Tetrahydrofolate + 2-Dehydropantoate (R01226, EC 2.1.2.11). Catalysed by 3-methyl-2-oxobutanoate hydroxymethyltransferase: panB (QSV55_05450).
2. 2-Dehydropantoate <=> (R)-Pantoate. Reaction R02472.
3. New starting compound: Spermine <=> 3-Aminopropanal. Reaction R09076.
4. 3-Aminopropanal <=> beta-Alanine. 3-Aminopropanal + NAD+ + H2O <=> beta-Alanine + NADH + H+ (R00904, EC 1.2.1.3). Catalysed by aldehyde dehydrogenase (NAD+): QSV55_04900.
5. (R)-Pantoate + beta-Alanine <=> Pantothenate. ATP + (R)-Pantoate + beta-Alanine <=> AMP + Diphosphate + Pantothenate (R02473, EC 6.3.2.1). Catalysed by pantoate--beta-alanine ligase: panC (QSV55_05455).

Ornithine-ammonia cycle (module M00978, partly present)
1. Ammonia <=> L-Glutamine. ATP + L-Glutamate + Ammonia <=> ADP + Orthophosphate + L-Glutamine (R00253, EC 6.3.1.2). Catalysed by glutamine synthetase: glnA (QSV55_05380).
2. L-Glutamine <=> Carbamoyl phosphate. Reaction R00575 (carB, carA), as in step 1 of module M00051.
3. Carbamoyl phosphate <=> L-Citrulline. Reaction R01398.
4. L-Citrulline <=> N-(L-Arginino)succinate. Reaction R01954.
5. N-(L-Arginino)succinate <=> L-Arginine. N-(L-Arginino)succinate <=> Fumarate + L-Arginine (R01086, EC 4.3.2.1). Catalysed by argininosuccinate lyase: argH (QSV55_03590).
6. L-Arginine <=> CO2 + Ammonia. Reaction R13308.

Lipoic acid biosynthesis, plants and bacteria, octanoyl-ACP => dihydrolipoyl-E2/H (module M00881, partly present)
1. Octanoyl-[acp] <=> [Lipoyl-carrier protein E2]-N6-octanoyl-L-lysine. Reaction R12427.
2. [Lipoyl-carrier protein E2]-N6-octanoyl-L-lysine <=> Enzyme N6-(dihydrolipoyl)lysine. [Lipoyl-carrier protein E2]-N6-octanoyl-L-lysine + [Fe-S] cluster scaffold protein carrying a [4Fe-4S]2+ cluster + 2 S-Adenosyl-L-methionine + 2 Reduced [2Fe-2S] ferredoxin + 8 H+ <=> Enzyme N6-(dihydrolipoyl)lysine + [Fe-S] cluster scaffold protein + 2 Hydrogen sulfide + 4 Fe2+ + 2 L-Methionine + 2 5'-Deoxyadenosine + 2 Oxidized [2Fe-2S] ferredoxin (R12423, EC 2.8.1.8). Catalysed by lipoyl synthase: lipA (QSV55_03420).
3. From the substrate of step 1: Octanoyl-[acp] <=> [Glycine cleavage system H]-N6-octanoyl-L-lysine. Reaction R12428.
4. [Glycine cleavage system H]-N6-octanoyl-L-lysine <=> Dihydrolipoylprotein. [Glycine cleavage system H]-N6-octanoyl-L-lysine + [Fe-S] cluster scaffold protein carrying a [4Fe-4S]2+ cluster + 2 S-Adenosyl-L-methionine + 2 Reduced [2Fe-2S] ferredoxin + 8 H+ <=> Dihydrolipoylprotein + [Fe-S] cluster scaffold protein + 2 Hydrogen sulfide + 4 Fe2+ + 2 L-Methionine + 2 5'-Deoxyadenosine + 2 Oxidized [2Fe-2S] ferredoxin (R12424, EC 2.8.1.8). Catalysed by lipoyl synthase: lipA.

Further reactions
  trans,trans-Farnesyl diphosphate <=> Presqualene diphosphate. 2 trans,trans-Farnesyl diphosphate <=> Diphosphate + Presqualene diphosphate (R00702, EC 2.5.1.96). Catalysed by 4,4'-diapophytoene synthase: QSV55_01040.
  D-Erythrose 4-phosphate + Glycerone phosphate <=> Sedoheptulose 1,7-bisphosphate. Sedoheptulose 1,7-bisphosphate <=> Glycerone phosphate + D-Erythrose 4-phosphate (R01829, EC 4.1.2.13). Catalysed by fructose-bisphosphate aldolase, class II: QSV55_10220.
  7,8-Dihydroneopterin <=> 6-(Hydroxymethyl)-7,8-dihydropterin. 7,8-Dihydroneopterin <=> Glycolaldehyde + 6-(Hydroxymethyl)-7,8-dihydropterin (R03504, EC 4.1.2.25). Catalysed by 7,8-dihydroneopterin aldolase/epimerase/oxygenase: folB (QSV55_10965).
  6-(Hydroxymethyl)-7,8-dihydropterin <=> 6-Hydroxymethyl-7,8-dihydropterin diphosphate. ATP + 6-(Hydroxymethyl)-7,8-dihydropterin <=> AMP + 6-Hydroxymethyl-7,8-dihydropterin diphosphate (R03503, EC 2.7.6.3). Catalysed by 2-amino-4-hydroxy-6-hydroxymethyldihydropteridine diphosphokinase: folK (QSV55_10960).
  6-(Hydroxymethyl)-7,8-dihydropterin <=> Dihydropteroate. 6-(Hydroxymethyl)-7,8-dihydropterin + 4-Aminobenzoate <=> Dihydropteroate + H2O (R03066, EC 2.5.1.15). Catalysed by dihydropteroate synthase: folP (QSV55_10970).
  6-Hydroxymethyl-7,8-dihydropterin diphosphate <=> Dihydropteroate. 6-Hydroxymethyl-7,8-dihydropterin diphosphate + 4-Aminobenzoate <=> Diphosphate + Dihydropteroate (R03067, EC 2.5.1.15). Catalysed by dihydropteroate synthase: folP.
  Uroporphyrinogen III <=> Precorrin 2. 2 S-Adenosyl-L-methionine + Uroporphyrinogen III <=> 2 S-Adenosyl-L-homocysteine + Precorrin 2 (R03194, EC 2.1.1.107). Catalysed by uroporphyrinogen III methyltransferase / synthase: cobA.
  15-cis-Phytoene <=> all-trans-Phytofluene. 15-cis-Phytoene + Acceptor <=> all-trans-Phytofluene + Reduced acceptor (R09692, EC 1.3.99.28, 1.3.99.29, 1.3.99.31). Catalysed by phytoene desaturase: crtI (QSV55_01035).
  all-trans-Phytofluene <=> all-trans-zeta-Carotene. all-trans-Phytofluene + Acceptor <=> all-trans-zeta-Carotene + Reduced acceptor (R04787, EC 1.3.99.28, 1.3.99.29, 1.3.99.31). Catalysed by phytoene desaturase: crtI.
  all-trans-zeta-Carotene <=> all-trans-Neurosporene. all-trans-zeta-Carotene + Reduced acceptor + Oxygen <=> all-trans-Neurosporene + 2 H2O + Acceptor (R04798, EC 1.3.99.26, 1.3.99.28, 1.3.99.31). Catalysed by phytoene desaturase: crtI.
  all-trans-Neurosporene <=> Lycopene. all-trans-Neurosporene + Reduced acceptor + Oxygen <=> Lycopene + Acceptor + 2 H2O (R04800, EC 1.3.99.26, 1.3.99.31). Catalysed by phytoene desaturase: crtI.
  5-Oxopentanoate <=> Glutarate. 5-Oxopentanoate + NAD+ + H2O <=> Glutarate + NADH + H+ (R02401, EC 1.2.1.20). Catalysed by succinate-semialdehyde dehydrogenase / glutarate-semialdehyde dehydrogenase: QSV55_01225.
  3-(Imidazol-4-yl)-2-oxopropyl phosphate <=> L-Histidinol phosphate. L-Histidinol phosphate + 2-Oxoglutarate <=> 3-(Imidazol-4-yl)-2-oxopropyl phosphate + L-Glutamate (R03243, EC 2.6.1.9). Catalysed by histidinol-phosphate aminotransferase: hisC (QSV55_02970).
  L-Histidinol phosphate <=> L-Histidinol. L-Histidinol phosphate + H2O <=> L-Histidinol + Orthophosphate (R03013, EC 3.1.3.15). Catalysed by histidinol-phosphatase (PHP family): QSV55_08860.
  D-Glycerate <=> 2-Phospho-D-glycerate. D-Glycerate + ATP <=> 2-Phospho-D-glycerate + ADP (R08572, EC 2.7.1.165). Catalysed by glycerate 2-kinase: QSV55_03075.
  Uridine <=> alpha-D-Ribose 1-phosphate. Uridine + Orthophosphate <=> Uracil + alpha-D-Ribose 1-phosphate (R01876, EC 2.4.2.2). Catalysed by pyrimidine-nucleoside phosphorylase: QSV55_10320.
  Guanosine <=> alpha-D-Ribose 1-phosphate. Guanosine + Orthophosphate <=> Guanine + alpha-D-Ribose 1-phosphate (R02147, EC 2.4.2.1). Catalysed by purine-nucleoside phosphorylase: deoD (QSV55_01105); purine-nucleoside/S-methyl-5'-thioadenosine phosphorylase / adenosine deaminase: pgeF.
  Adenylyl-[sulfur-carrier protein] <=> Thiocarboxy-[sulfur-carrier protein]. [Enzyme]-S-sulfanylcysteine + Adenylyl-[sulfur-carrier protein] + Reduced acceptor <=> AMP + Thiocarboxy-[sulfur-carrier protein] + [Enzyme]-cysteine + Acceptor (R07461, EC 2.8.1.4). Catalysed by tRNA uracil 4-sulfurtransferase: thiI (QSV55_07825).
  4-Amino-5-hydroxymethyl-2-methylpyrimidine diphosphate + 2-(2-Carboxy-4-methylthiazol-5-yl)ethyl phosphate <=> Thiamin monophosphate. 4-Amino-5-hydroxymethyl-2-methylpyrimidine diphosphate + 2-(2-Carboxy-4-methylthiazol-5-yl)ethyl phosphate <=> Thiamin monophosphate + Diphosphate + CO2 (R10712, EC 2.5.1.3). Catalysed by thiamine-phosphate pyrophosphorylase: thiE.
  2-Methoxy-6-all-trans-polyprenyl-1,4-benzoquinol <=> 5-Methoxy-2-methyl-3-(all-trans-polyprenyl)benzene-1,4-diol. S-Adenosyl-L-methionine + 2-Methoxy-6-all-trans-polyprenyl-1,4-benzoquinol <=> S-Adenosyl-L-homocysteine + 5-Methoxy-2-methyl-3-(all-trans-polyprenyl)benzene-1,4-diol (R09737, EC 2.1.1.201). Catalysed by demethylmenaquinone methyltransferase / 2-methoxy-6-polyprenyl-1,4-benzoquinol methylase: QSV55_06090.
  2,3,4,5-Tetrahydrodipicolinate <=> N-Acetyl-L-2-amino-6-oxopimelate. 2,3,4,5-Tetrahydrodipicolinate + Acetyl-CoA + H2O <=> N-Acetyl-L-2-amino-6-oxopimelate + CoA (R04364, EC 2.3.1.89). Catalysed by tetrahydrodipicolinate N-acetyltransferase: dapD (QSV55_01935).
  4-Methyl-2-oxopentanoate + Thiamin diphosphate <=> 3-Methyl-1-hydroxybutyl-ThPP + CO2 (R07601, EC 1.2.4.4). Catalysed by 2-oxoisovalerate dehydrogenase E1 component subunit alpha: QSV55_00840.
  3-Methyl-1-hydroxybutyl-ThPP + Enzyme N6-(lipoyl)lysine <=> [Dihydrolipoyllysine-residue (2-methylpropanoyl)transferase] S-(3-methylbutanoyl)dihydrolipoyllysine + Thiamin diphosphate (R07602, EC 1.2.4.4). Catalysed by 2-oxoisovalerate dehydrogenase E1 component subunit alpha: QSV55_00840.
  [Dihydrolipoyllysine-residue (2-methylpropanoyl)transferase] S-(3-methylbutanoyl)dihydrolipoyllysine <=> 3-Methylbutanoyl-CoA + Enzyme N6-(dihydrolipoyl)lysine. 3-Methylbutanoyl-CoA + Enzyme N6-(dihydrolipoyl)lysine <=> CoA + [Dihydrolipoyllysine-residue (2-methylpropanoyl)transferase] S-(3-methylbutanoyl)dihydrolipoyllysine (R04097, EC 2.3.1.168). Catalysed by 2-oxoisovalerate dehydrogenase E2 component (dihydrolipoyl transacylase): QSV55_00850.
  Oxaloacetate <=> L-Aspartate. L-Aspartate + 2-Oxoglutarate <=> Oxaloacetate + L-Glutamate (R00355, EC 2.6.1.1). Catalysed by aspartate aminotransferase: QSV55_05985.
  Acetate <=> Acetyl-CoA. ATP + Acetate + CoA <=> AMP + Diphosphate + Acetyl-CoA (R00235, EC 6.2.1.1). Catalysed by acetyl-CoA synthetase: acsA (QSV55_04920).
  Adenosine <=> Inosine. Adenosine + H2O <=> Inosine + Ammonia (R01560, EC 3.5.4.4). Catalysed by purine-nucleoside/S-methyl-5'-thioadenosine phosphorylase / adenosine deaminase: pgeF.
  Inosine <=> Hypoxanthine. Inosine + Orthophosphate <=> Hypoxanthine + alpha-D-Ribose 1-phosphate (R01863, EC 2.4.2.1). Catalysed by purine-nucleoside phosphorylase: deoD; purine-nucleoside/S-methyl-5'-thioadenosine phosphorylase / adenosine deaminase: pgeF.
  Thiamin monophosphate <=> Thiamine. Thiamin monophosphate + H2O <=> Thiamine + Orthophosphate (R02135, EC 3.1.3.100). Catalysed by ribosome biogenesis GTPase / thiamine phosphate phosphatase: rsgA (QSV55_04810).
  Thiamine <=> Thiamin diphosphate. ATP + Thiamine <=> AMP + Thiamin diphosphate (R00619, EC 2.7.6.2). Catalysed by thiamine pyrophosphokinase: QSV55_04820.
  2-trans,6-trans-Farnesal <=> Farnesoic acid. 2-trans,6-trans-Farnesal + NAD+ + H2O <=> Farnesoic acid + NADH + H+ (R08146, EC 1.2.1.3). Catalysed by aldehyde dehydrogenase (NAD+): QSV55_04900.
  L-Threonine <=> 2-Oxobutanoate. L-Threonine <=> 2-Oxobutanoate + Ammonia (R00996, EC 4.3.1.19). Catalysed by threonine dehydratase: tdcB (QSV55_01780).
  S-Adenosyl-L-homocysteine <=> S-Ribosyl-L-homocysteine. S-Adenosyl-L-homocysteine + H2O <=> S-Ribosyl-L-homocysteine + Adenine (R00194, EC 3.2.2.9). Catalysed by adenosylhomocysteine nucleosidase: mtnN.
  L-Arginine <=> L-Ornithine + Urea. L-Arginine + H2O <=> L-Ornithine + Urea (R00551, EC 3.5.3.1). Catalysed by arginase: rocF (QSV55_02330).
  L-Tyrosine <=> 3-(4-Hydroxyphenyl)pyruvate. L-Tyrosine + 2-Oxoglutarate <=> 3-(4-Hydroxyphenyl)pyruvate + L-Glutamate (R00734, EC 2.6.1.1, 2.6.1.9). Catalysed by aspartate aminotransferase: QSV55_05985; histidinol-phosphate aminotransferase: hisC.
  GTP <=> (8S)-3',8-Cyclo-7,8-dihydroguanosine 5'-triphosphate. GTP + S-Adenosyl-L-methionine + Reduced acceptor <=> (8S)-3',8-Cyclo-7,8-dihydroguanosine 5'-triphosphate + 5'-Deoxyadenosine + L-Methionine + Acceptor (R09394, EC 4.1.99.22). Catalysed by GTP 3',8-cyclase: moaA (QSV55_01205).
  (8S)-3',8-Cyclo-7,8-dihydroguanosine 5'-triphosphate <=> Precursor Z. (8S)-3',8-Cyclo-7,8-dihydroguanosine 5'-triphosphate + H2O <=> Precursor Z + Diphosphate (R11372, EC 4.6.1.17). Catalysed by cyclic pyranopterin monophosphate synthase: moaC (QSV55_01175).
  L-Serine <=> Pyruvate. L-Serine <=> Pyruvate + Ammonia (R00220, EC 4.3.1.17, 4.3.1.19). Catalysed by L-serine dehydratase: sdaAB (QSV55_07880), sdaAA (QSV55_07885); threonine dehydratase: tdcB.
  Agmatine <=> Putrescine. Agmatine + H2O <=> Putrescine + Urea (R01157, EC 3.5.3.11). Catalysed by agmatinase: speB (QSV55_09610).
  N4-Acetylaminobutanal <=> 4-Acetamidobutanoate. N4-Acetylaminobutanal + NAD+ + H2O <=> 4-Acetamidobutanoate + NADH + H+ (R05050, EC 1.2.1.3). Catalysed by aldehyde dehydrogenase (NAD+): QSV55_04900.
  D-Galactose <=> alpha-D-Galactose (R10619, EC 5.1.3.3). Catalysed by aldose 1-epimerase: QSV55_10405.
  2,5-Dioxopentanoate <=> 2-Oxoglutarate. 2,5-Dioxopentanoate + NADP+ + H2O <=> 2-Oxoglutarate + NADPH + H+ (R00264, EC 1.2.1.3). Catalysed by aldehyde dehydrogenase (NAD+): QSV55_04900.
  Phenylpyruvate <=> L-Phenylalanine. L-Phenylalanine + 2-Oxoglutarate <=> Phenylpyruvate + L-Glutamate (R00694, EC 2.6.1.1, 2.6.1.9). Catalysed by aspartate aminotransferase: QSV55_05985; histidinol-phosphate aminotransferase: hisC.
  Succinate semialdehyde <=> Succinate. Succinate semialdehyde + NAD+ + H2O <=> Succinate + NADH + H+ (R00713, EC 1.2.1.16). Catalysed by succinate-semialdehyde dehydrogenase / glutarate-semialdehyde dehydrogenase: QSV55_01225.
  Succinate semialdehyde <=> Succinate. Succinate semialdehyde + NADP+ + H2O <=> Succinate + NADPH + H+ (R00714, EC 1.2.1.16, 1.2.1.79). Catalysed by succinate-semialdehyde dehydrogenase / glutarate-semialdehyde dehydrogenase: QSV55_01225.
  L-Glutamate 5-semialdehyde <=> L-Glutamate. L-Glutamate 5-semialdehyde + NADP+ + H2O <=> L-Glutamate + NADPH + H+ (R13148, EC 1.2.1.88). Catalysed by 1-pyrroline-5-carboxylate dehydrogenase: pruA (QSV55_03570).
  Nitrite <=> Ammonia. Ammonia + 3 NAD+ + 2 H2O <=> Nitrite + 3 NADH + 3 H+ (R00787, EC 1.7.1.4). Catalysed by nitrite reductase [NAD(P)H] large subunit: nirB (QSV55_07625).
  Nitrite <=> Ammonia. Ammonia + 3 NADP+ + 2 H2O <=> Nitrite + 3 NADPH + 3 H+ (R00789, EC 1.7.1.4). Catalysed by nitrite reductase [NAD(P)H] large subunit: nirB.
  Starch <=> D-Glucose 1-phosphate. Starch + Orthophosphate <=> Amylose + D-Glucose 1-phosphate (R02111, EC 2.4.1.1). Catalysed by pullulanase: pulA (QSV55_04680).
  D-Glucose 1-phosphate <=> D-Glucose 6-phosphate (R08639, EC 5.4.2.2). Catalysed by phosphoglucomutase: QSV55_04675.
  UDP-N-acetyl-alpha-D-glucosamine <=> UDP-N-acetyl-D-mannosamine (R00420, EC 5.1.3.14). Catalysed by UDP-N-acetylglucosamine 2-epimerase (non-hydrolysing): wecB (QSV55_10145).
  D-Ribose 5-phosphate <=> 5-Phospho-alpha-D-ribose 1-diphosphate. ATP + D-Ribose 5-phosphate <=> AMP + 5-Phospho-alpha-D-ribose 1-diphosphate (R01049, EC 2.7.6.1). Catalysed by ribose-phosphate pyrophosphokinase: QSV55_11040.
  D-Ribose 5-phosphate + D-Glyceraldehyde 3-phosphate + L-Glutamine <=> Pyridoxal phosphate. D-Ribose 5-phosphate + D-Glyceraldehyde 3-phosphate + L-Glutamine <=> Pyridoxal phosphate + L-Glutamate + 3 H2O + Orthophosphate (R10089, EC 4.3.3.6). Catalysed by pyridoxal 5'-phosphate synthase pdxS subunit: pdxS (QSV55_10875); pyridoxal 5'-phosphate synthase pdxT subunit: pdxT (QSV55_10870).
  2-Oxoadipate <=> Glutaryl-CoA. 2-Oxoadipate + CoA + NAD+ <=> Glutaryl-CoA + CO2 + NADH + H+ (R01933, EC 1.2.1.-). Catalysed by dihydrolipoyl dehydrogenase: lpdA; 2-oxoglutarate dehydrogenase E2 component (dihydrolipoamide succinyltransferase): odhB.
  Presqualene diphosphate <=> 4,4'-Diapophytoene. Presqualene diphosphate <=> 4,4'-Diapophytoene + Diphosphate (R09793, EC 2.5.1.96). Catalysed by 4,4'-diapophytoene synthase: QSV55_01040.
  Malonyl-[acyl-carrier protein] + Hexadecanoyl-[acp] <=> 3-Oxostearoyl-[acp]. Hexadecanoyl-[acp] + Malonyl-[acyl-carrier protein] <=> 3-Oxostearoyl-[acp] + Acyl-carrier protein + CO2 (R07762, EC 2.3.1.179). Catalysed by 3-oxoacyl-[acyl-carrier-protein] synthase II: fabF.
  3-Oxostearoyl-[acp] <=> (3R)-3-Hydroxyoctadecanoyl-[acyl-carrier protein]. 3-Oxostearoyl-[acp] + NADPH + H+ <=> (3R)-3-Hydroxyoctadecanoyl-[acyl-carrier protein] + NADP+ (R07763, EC 1.1.1.100). Catalysed by 3-oxoacyl-[acyl-carrier protein] reductase: QSV55_02635, fabG, QSV55_05220.
  (3R)-3-Hydroxyoctadecanoyl-[acyl-carrier protein] <=> (2E)-Octadecenoyl-[acp]. (3R)-3-Hydroxyoctadecanoyl-[acyl-carrier protein] <=> (2E)-Octadecenoyl-[acp] + H2O (R07764, EC 2.3.1.-, 4.2.1.-). Catalysed by 3-hydroxyacyl-[acyl-carrier-protein] dehydratase: fabZ.
  (2E)-Octadecenoyl-[acp] <=> Octadecanoyl-[acyl-carrier protein]. (2E)-Octadecenoyl-[acp] + NADH + H+ <=> Octadecanoyl-[acyl-carrier protein] + NAD+ (R07765, EC 1.3.1.9). Catalysed by enoyl-[acyl-carrier protein] reductase I: fabI.
  Octanoic acid <=> [Lipoyl-carrier protein E2]-N6-octanoyl-L-lysine. ATP + Octanoic acid + Lipoyl-carrier protein E2 <=> [Lipoyl-carrier protein E2]-N6-octanoyl-L-lysine + AMP + Diphosphate (R12429, EC 6.3.1.20). Catalysed by lipoate---protein ligase: QSV55_08580.
  Retinol <=> Retinal. Retinol + NAD+ <=> Retinal + NADH + H+ (R02124, EC 1.1.1.1). Catalysed by S-(hydroxymethyl)glutathione dehydrogenase / alcohol dehydrogenase: QSV55_01125.
  CoA <=> Acyl-carrier protein. CoA + Apo-[acyl-carrier protein] <=> Adenosine 3',5'-bisphosphate + Acyl-carrier protein (R01625, EC 2.7.8.7). Catalysed by holo-[acyl-carrier protein] synthase: acpS (QSV55_09980).
  Propanoyl-CoA <=> Propanoyl phosphate. Propanoyl-CoA + Orthophosphate <=> Propanoyl phosphate + CoA (R00921, EC 2.3.1.8). Catalysed by phosphate acetyltransferase: pta.
  Propanoyl-CoA <=> Enzyme N6-(S-propyldihydrolipoyl)lysine. Propanoyl-CoA + Enzyme N6-(dihydrolipoyl)lysine <=> CoA + Enzyme N6-(S-propyldihydrolipoyl)lysine (R10998, EC 2.3.1.168). Catalysed by 2-oxoisovalerate dehydrogenase E2 component (dihydrolipoyl transacylase): QSV55_00850.
  L-Glutamate <=> L-Glutamine. L-Glutamine + H2O <=> L-Glutamate + Ammonia (R00256, EC 3.5.1.2, 6.3.5.5). Catalysed by carbamoyl-phosphate synthase large subunit: carB; carbamoyl-phosphate synthase small subunit: carA; phosphoribosylformylglycinamidine synthase subunit PurQ / glutaminase: purQ.
  2-Oxoglutaramate <=> 2-Oxoglutarate. 2-Oxoglutaramate + H2O <=> 2-Oxoglutarate + Ammonia (R00269, EC 3.5.1.3). Catalysed by omega-amidase: QSV55_09585.
  L-Glutamate <=> D-Glutamate (R00260, EC 5.1.1.3). Catalysed by glutamate racemase: racE (QSV55_07460).
  L-Glutamate <=> (S)-1-Pyrroline-5-carboxylate. (S)-1-Pyrroline-5-carboxylate + NAD+ + 2 H2O <=> L-Glutamate + NADH + H+ (R00707, EC 1.2.1.88). Catalysed by 1-pyrroline-5-carboxylate dehydrogenase: pruA.
  (4R)-4-Hydroxy-2-oxoglutarate <=> L-erythro-4-Hydroxyglutamate. L-erythro-4-Hydroxyglutamate + 2-Oxoglutarate <=> (4R)-4-Hydroxy-2-oxoglutarate + L-Glutamate (R05052, EC 2.6.1.1). Catalysed by aspartate aminotransferase: QSV55_05985.
  L-erythro-4-Hydroxyglutamate <=> L-1-Pyrroline-3-hydroxy-5-carboxylate. L-1-Pyrroline-3-hydroxy-5-carboxylate + NAD+ + 2 H2O <=> L-erythro-4-Hydroxyglutamate + NADH + H+ (R04444, EC 1.2.1.88). Catalysed by 1-pyrroline-5-carboxylate dehydrogenase: pruA.
  L-erythro-4-Hydroxyglutamate <=> L-1-Pyrroline-3-hydroxy-5-carboxylate. L-1-Pyrroline-3-hydroxy-5-carboxylate + NADP+ + 2 H2O <=> L-erythro-4-Hydroxyglutamate + NADPH + H+ (R04445, EC 1.2.1.88). Catalysed by 1-pyrroline-5-carboxylate dehydrogenase: pruA.
  L-erythro-4-Hydroxyglutamate <=> L-4-Hydroxyglutamate semialdehyde. L-erythro-4-Hydroxyglutamate + NADH + H+ <=> L-4-Hydroxyglutamate semialdehyde + NAD+ + H2O (R05051, EC 1.2.1.88). Catalysed by 1-pyrroline-5-carboxylate dehydrogenase: pruA.
  (4R)-4-Hydroxy-2-oxoglutarate <=> L-erythro-4-Hydroxyglutamate. D-Aspartate + (4R)-4-Hydroxy-2-oxoglutarate <=> Oxaloacetate + L-erythro-4-Hydroxyglutamate (R05053, EC 2.6.1.21). Catalysed by D-alanine transaminase: dat (QSV55_08000).
  Pyridoxine <=> Pyridoxine phosphate. ATP + Pyridoxine <=> ADP + Pyridoxine phosphate (R01909, EC 2.7.1.35). Catalysed by pyridoxine kinase: thiD (QSV55_10570).
  Glycine <=> L-2-Amino-3-oxobutanoic acid. Acetyl-CoA + Glycine <=> CoA + L-2-Amino-3-oxobutanoic acid (R00371, EC 2.3.1.29). Catalysed by glycine C-acetyltransferase: QSV55_01770.
  Acetate <=> Acetyl adenylate. ATP + Acetate <=> Diphosphate + Acetyl adenylate (R00316, EC 6.2.1.1). Catalysed by acetyl-CoA synthetase: acsA.
  Acetyl adenylate <=> Acetyl-CoA. Acetyl adenylate + CoA <=> AMP + Acetyl-CoA (R00236, EC 6.2.1.1). Catalysed by acetyl-CoA synthetase: acsA.
  Acetaldehyde <=> Acetate. Acetaldehyde + NAD+ + H2O <=> Acetate + NADH + H+ (R00710, EC 1.2.1.3). Catalysed by aldehyde dehydrogenase (NAD+): QSV55_04900.
  Pyruvate <=> Acetyl-CoA. Acetyl-CoA + Formate <=> CoA + Pyruvate (R00212, EC 2.3.1.54). Catalysed by formate C-acetyltransferase: pflB (QSV55_02745).
  Pyruvate <=> (S)-Lactate. (S)-Lactate + NAD+ <=> Pyruvate + NADH + H+ (R00703, EC 1.1.1.27). Catalysed by L-lactate dehydrogenase: QSV55_01255.
  L-Cysteate <=> 3-Sulfopyruvate. L-Cysteate + 2-Oxoglutarate <=> 3-Sulfopyruvate + L-Glutamate (R02433, EC 2.6.1.1). Catalysed by aspartate aminotransferase: QSV55_05985.
  Pyruvate <=> D-Alanine. D-Alanine + 2-Oxoglutarate <=> Pyruvate + D-Glutamate (R01148, EC 2.6.1.21). Catalysed by D-alanine transaminase: dat.
  Pyruvate <=> D-Alanine. D-Amino acid + Pyruvate <=> 2-Oxo acid + D-Alanine (R01344, EC 2.6.1.21). Catalysed by D-alanine transaminase: dat.
  3-Sulfinylpyruvate <=> 3-Sulfino-L-alanine. 3-Sulfino-L-alanine + 2-Oxoglutarate <=> 3-Sulfinylpyruvate + L-Glutamate (R02619, EC 2.6.1.1). Catalysed by aspartate aminotransferase: QSV55_05985.
  Mercaptopyruvate <=> L-Cysteine. L-Cysteine + 2-Oxoglutarate <=> Mercaptopyruvate + Glutamate (R00896, EC 2.6.1.1). Catalysed by aspartate aminotransferase: QSV55_05985.
  Phosphoenolpyruvate <=> Pyruvate. Nucleoside triphosphate + Pyruvate <=> NDP + Phosphoenolpyruvate (R02320, EC 2.7.1.40). Catalysed by pyruvate kinase: pyk.
  2-Oxoglutarate <=> Succinyl-CoA. 2-Oxoglutarate + CoA + NAD+ <=> Succinyl-CoA + CO2 + NADH + H+ (R08549, EC 1.2.1.105). Catalysed by 2-oxoglutarate dehydrogenase E1 component: QSV55_05795; dihydrolipoyl dehydrogenase: lpdA; 2-oxoglutarate dehydrogenase E2 component (dihydrolipoamide succinyltransferase): odhB.
  D-Glutamate <=> D-Glutamine. D-Glutamine + H2O <=> D-Glutamate + Ammonia (R01579, EC 3.5.1.2). Catalysed by phosphoribosylformylglycinamidine synthase subunit PurQ / glutaminase: purQ.
  (S)-Methylmalonate semialdehyde <=> Methylmalonate. (S)-Methylmalonate semialdehyde + NAD+ + H2O <=> Methylmalonate + NADH + H+ (R03869, EC 1.2.1.3). Catalysed by aldehyde dehydrogenase (NAD+): QSV55_04900.
  2-Methylpropanoyl-CoA <=> [Dihydrolipoyllysine-residue (2-methylpropanoyl)transferase] S-(2-methylpropanoyl)dihydrolipoyllysine. 2-Methylpropanoyl-CoA + Enzyme N6-(dihydrolipoyl)lysine <=> CoA + [Dihydrolipoyllysine-residue (2-methylpropanoyl)transferase] S-(2-methylpropanoyl)dihydrolipoyllysine (R02662, EC 2.3.1.168). Catalysed by 2-oxoisovalerate dehydrogenase E2 component (dihydrolipoyl transacylase): QSV55_00850.
  D-Phenylalanine <=> Phenylpyruvate. D-Phenylalanine + 2-Oxoglutarate <=> Phenylpyruvate + D-Glutamate (R01582, EC 2.6.1.21). Catalysed by D-alanine transaminase: dat.
  Itaconate <=> Itaconyl-CoA. ATP + Itaconate + CoA <=> ADP + Orthophosphate + Itaconyl-CoA (R02404, EC 6.2.1.5). Catalysed by succinyl-CoA synthetase alpha subunit: sucD; succinyl-CoA synthetase beta subunit: sucC.
  Glycerone phosphate <=> Methylglyoxal. Glycerone phosphate <=> Methylglyoxal + Orthophosphate (R01016, EC 4.2.3.3). Catalysed by methylglyoxal synthase: mgsA (QSV55_06010).
  GTP <=> Guanosine 3'-diphosphate 5'-triphosphate. ATP + GTP <=> AMP + Guanosine 3'-diphosphate 5'-triphosphate (R00429, EC 2.7.6.5). Catalysed by GTP diphosphokinase / guanosine-3',5'-bis(diphosphate) 3'-diphosphatase: QSV55_06935; GTP pyrophosphokinase: QSV55_02715, QSV55_03770.
  Guanosine 3'-diphosphate 5'-triphosphate <=> Guanosine 3',5'-bis(diphosphate). Guanosine 3'-diphosphate 5'-triphosphate + H2O <=> Guanosine 3',5'-bis(diphosphate) + Orthophosphate (R03409, EC 3.6.1.11, 3.6.1.40). Catalysed by exopolyphosphatase / guanosine-5'-triphosphate,3'-diphosphate pyrophosphatase: QSV55_08715.
  Guanosine 3',5'-bis(diphosphate) <=> GDP. Guanosine 3',5'-bis(diphosphate) + H2O <=> GDP + Diphosphate (R00336, EC 3.1.7.2). Catalysed by GTP diphosphokinase / guanosine-3',5'-bis(diphosphate) 3'-diphosphatase: QSV55_06935.
  GDP <=> GTP. GTP + Pyruvate <=> GDP + Phosphoenolpyruvate (R00430, EC 2.7.1.40). Catalysed by pyruvate kinase: pyk.
  Guanine <=> GMP. GMP + Diphosphate <=> Guanine + 5-Phospho-alpha-D-ribose 1-diphosphate (R01229, EC 2.4.2.22, 2.4.2.8). Catalysed by hypoxanthine phosphoribosyltransferase: hpt (QSV55_10990); xanthine phosphoribosyltransferase: xpt (QSV55_11300).
  Xanthine <=> Xanthosine 5'-phosphate. Xanthosine 5'-phosphate + Diphosphate <=> Xanthine + 5-Phospho-alpha-D-ribose 1-diphosphate (R02142, EC 2.4.2.22, 2.4.2.8). Catalysed by hypoxanthine phosphoribosyltransferase: hpt; xanthine phosphoribosyltransferase: xpt.
  Xanthosine <=> Xanthine. Xanthosine + Orthophosphate <=> Xanthine + alpha-D-Ribose 1-phosphate (R02297, EC 2.4.2.1). Catalysed by purine-nucleoside phosphorylase: deoD.
  dGTP <=> dGMP. dGTP + H2O <=> dGMP + Diphosphate (R01855, EC 3.6.1.-). Catalysed by XTP/dITP diphosphohydrolase: QSV55_07455.
  Deoxyguanosine <=> dGMP. ATP + Deoxyguanosine <=> ADP + dGMP (R01967, EC 2.7.1.113). Catalysed by deoxyguanosine kinase: QSV55_10605.
  Deoxyguanosine <=> Guanine. Deoxyguanosine + Orthophosphate <=> Guanine + 2-Deoxy-D-ribose 1-phosphate (R01969, EC 2.4.2.1). Catalysed by purine-nucleoside phosphorylase: deoD.
  Tetrahydrofolate <=> 10-Formyltetrahydrofolate. L-Methionyl-tRNA + 10-Formyltetrahydrofolate <=> Tetrahydrofolate + N-Formylmethionyl-tRNA (R03940, EC 2.1.2.9). Catalysed by methionyl-tRNA formyltransferase: fmt (QSV55_04745).
  Tetrahydrofolate <=> 5,10-Methenyltetrahydrofolate. 5'-Phosphoribosylglycinamide + 5,10-Methenyltetrahydrofolate + H2O <=> 5'-Phosphoribosyl-N-formylglycinamide + Tetrahydrofolate (R04326, EC 2.1.2.2). Catalysed by phosphoribosylglycinamide formyltransferase 1: purN.
  Adenosine <=> Adenine. Adenosine + Orthophosphate <=> Adenine + alpha-D-Ribose 1-phosphate (R01561, EC 2.4.2.1). Catalysed by purine-nucleoside phosphorylase: deoD; purine-nucleoside/S-methyl-5'-thioadenosine phosphorylase / adenosine deaminase: pgeF.
  AMP <=> Adenine. AMP + Diphosphate <=> Adenine + 5-Phospho-alpha-D-ribose 1-diphosphate (R00190, EC 2.4.2.7). Catalysed by adenine phosphoribosyltransferase: QSV55_06940.
  dATP <=> dADP. dATP + Pyruvate <=> dADP + Phosphoenolpyruvate (R01138, EC 2.7.1.40). Catalysed by pyruvate kinase: pyk.
  dADP <=> dAMP. ATP + dAMP <=> ADP + dADP (R01547, EC 2.7.4.3). Catalysed by adenylate kinase: QSV55_01550.
  Deoxyadenosine <=> Adenine. Deoxyadenosine + Orthophosphate <=> Adenine + 2-Deoxy-D-ribose 1-phosphate (R02557, EC 2.4.2.1). Catalysed by purine-nucleoside phosphorylase: deoD.
  dAMP <=> Deoxyadenosine. ATP + Deoxyadenosine <=> ADP + dAMP (R02089, EC 2.7.1.76). Catalysed by deoxyadenosine/deoxycytidine kinase: QSV55_10610.
  1-(5'-Phosphoribosyl)-5-amino-4-imidazolecarboxamide <=> 5-Amino-4-imidazolecarboxyamide. 1-(5'-Phosphoribosyl)-5-amino-4-imidazolecarboxamide + Diphosphate <=> 5-Amino-4-imidazolecarboxyamide + 5-Phospho-alpha-D-ribose 1-diphosphate (R04378, EC 2.4.2.7). Catalysed by adenine phosphoribosyltransferase: QSV55_06940.
  Hypoxanthine <=> Deoxyinosine. Deoxyinosine + Orthophosphate <=> Hypoxanthine + 2-Deoxy-D-ribose 1-phosphate (R02748, EC 2.4.2.1). Catalysed by purine-nucleoside phosphorylase: deoD.
  IMP <=> Hypoxanthine. IMP + Diphosphate <=> Hypoxanthine + 5-Phospho-alpha-D-ribose 1-diphosphate (R01132, EC 2.4.2.8). Catalysed by hypoxanthine phosphoribosyltransferase: hpt.
  IMP <=> GMP. IMP + Ammonia + NADP+ <=> GMP + NADPH + H+ (R01134, EC 1.7.1.7). Catalysed by GMP reductase: guaC (QSV55_05480).
  Dimethylallyl diphosphate <=> tRNA containing 6-isopentenyladenosine. Dimethylallyl diphosphate + tRNA adenine <=> Diphosphate + tRNA containing 6-isopentenyladenosine (R01122, EC 2.5.1.75). Catalysed by tRNA dimethylallyltransferase: miaA (QSV55_05360).
  3-Methyl-2-oxobutanoic acid <=> [Dihydrolipoyllysine-residue (2-methylpropanoyl)transferase] S-(2-methylpropanoyl)dihydrolipoyllysine. 3-Methyl-2-oxobutanoic acid + Enzyme N6-(lipoyl)lysine <=> [Dihydrolipoyllysine-residue (2-methylpropanoyl)transferase] S-(2-methylpropanoyl)dihydrolipoyllysine + CO2 (R01701, EC 1.2.4.4). Catalysed by 2-oxoisovalerate dehydrogenase E1 component subunit alpha: QSV55_00840.
  2-Oxobutanoate <=> Propanoyl-CoA. 2-Oxobutanoate + CoA <=> Propanoyl-CoA + Formate (R06987, EC 2.3.1.54). Catalysed by formate C-acetyltransferase: pflB.
  2-Oxobutanoate <=> 2-(alpha-Hydroxypropyl)thiamine diphosphate. 2-Oxobutanoate + Thiamin diphosphate <=> 2-(alpha-Hydroxypropyl)thiamine diphosphate + CO2 (R10996, EC 1.2.4.4). Catalysed by 2-oxoisovalerate dehydrogenase E1 component subunit alpha: QSV55_00840.
  2-(alpha-Hydroxypropyl)thiamine diphosphate <=> Enzyme N6-(S-propyldihydrolipoyl)lysine. 2-(alpha-Hydroxypropyl)thiamine diphosphate + Enzyme N6-(lipoyl)lysine <=> Enzyme N6-(S-propyldihydrolipoyl)lysine + Thiamin diphosphate (R10997, EC 1.2.4.4). Catalysed by 2-oxoisovalerate dehydrogenase E1 component subunit alpha: QSV55_00840.
  (S)-3-Methyl-2-oxopentanoic acid <=> [Dihydrolipoyllysine-residue (2-methylpropanoyl)transferase] S-(2-methylbutanoyl)dihydrolipoyllysine. (S)-3-Methyl-2-oxopentanoic acid + Enzyme N6-(lipoyl)lysine <=> [Dihydrolipoyllysine-residue (2-methylpropanoyl)transferase] S-(2-methylbutanoyl)dihydrolipoyllysine + CO2 (R04225, EC 1.2.4.4). Catalysed by 2-oxoisovalerate dehydrogenase E1 component subunit alpha: QSV55_00840.
  (S)-2-Methylbutanoyl-CoA <=> [Dihydrolipoyllysine-residue (2-methylpropanoyl)transferase] S-(2-methylbutanoyl)dihydrolipoyllysine. (S)-2-Methylbutanoyl-CoA + Enzyme N6-(dihydrolipoyl)lysine <=> CoA + [Dihydrolipoyllysine-residue (2-methylpropanoyl)transferase] S-(2-methylbutanoyl)dihydrolipoyllysine (R03174, EC 2.3.1.168). Catalysed by 2-oxoisovalerate dehydrogenase E2 component (dihydrolipoyl transacylase): QSV55_00850.
  D-Fructose 1-phosphate <=> Glycerone phosphate. D-Fructose 1-phosphate <=> Glycerone phosphate + D-Glyceraldehyde (R02568, EC 4.1.2.13). Catalysed by fructose-bisphosphate aldolase, class II: QSV55_10220.
  D-Fructose 1-phosphate <=> D-Fructose 1,6-bisphosphate. ATP + D-Fructose 1-phosphate <=> ADP + D-Fructose 1,6-bisphosphate (R13203, EC 2.7.1.56). Catalysed by 1-phosphofructokinase: pfkB (QSV55_02855).
  alpha-D-Glucose <=> beta-D-Glucose (R01602, EC 5.1.3.3). Catalysed by aldose 1-epimerase: QSV55_10405.
  beta-D-Glucose <=> beta-D-Glucose 6-phosphate. ATP + beta-D-Glucose <=> ADP + beta-D-Glucose 6-phosphate (R01600, EC 2.7.1.2). Catalysed by glucokinase: QSV55_06470.
  alpha-D-Glucose 6-phosphate <=> alpha-D-Glucose. Protein N(pi)-phospho-L-histidine + D-Glucose <=> Protein histidine + alpha-D-Glucose 6-phosphate (R02738, EC 2.7.1.199). Catalysed by sugar PTS system EIIA component: QSV55_05830; glucose PTS system EIICBA or EIICB component: ptsG (QSV55_05625).
